Valine, leucine and isoleucine biosynthesis in Neisseria meningitidis serogroup A / serotype 4A (strain Z2491)
Subsystem of Path2Models BMID000000141916, a genome-scale metabolic model of Neisseria meningitidis serogroup A / serotype 4A (strain Z2491). It holds 24 reactions and 22 genes.
The model assigns no subsystems; reactions are grouped by the KEGG pathway of their KEGG reaction, so a group may be only a fragment of its pathway. Arrows are two-way because the pipeline did not curate directions.

1. R03898, EC 4.2.1.35
   H2O + citraconate(2-) ⇌ D-erythro-3-methylmalate(2-)  (intracellular)
   Genes: NMA1450 or NMA1452

2. (2R,3S)-3-methylmalate:NAD+ oxidoreductase, EC 1.1.1.85, 1.1.1.n5
   NADH(2-) + CO(2) + 2-oxobutanoate ⇌ D-erythro-3-methylmalate(2-) + NAD(+)  (intracellular)
   Genes: NMA1456

3. 3-Isopropylmalate:NAD+ oxidoreductase, EC 1.1.1.85
   H(+) + NADH(2-) + (2S)-2-isopropyl-3-oxosuccinate(2-) ⇌ NAD(+) + (2R,3S)-3-isopropylmalate(2-)  (intracellular)
   Genes: NMA1456 or MetaCyc_GI3Q_1327_MONOMER

4. 3-Isopropylmalate hydro-lyase, EC 4.2.1.33
   (2R,3S)-3-isopropylmalate(2-) ⇌ 2-isopropylmaleate(2-) + H2O  (intracellular)
   Genes: NMA1450 or NMA1452 or MetaCyc_GI3Q_1322_MONOMER or MetaCyc_GI3Q_1324_MONOMER

5. 2-Isopropylmalate hydro-lyase, EC 4.2.1.33
   (2S)-2-isopropylmalate(2-) ⇌ 2-isopropylmaleate(2-) + H2O  (intracellular)
   Genes: NMA1450 or NMA1452 or MetaCyc_GI3Q_1322_MONOMER or MetaCyc_GI3Q_1324_MONOMER

6. L-leucine:NAD+ oxidoreductase (deaminating), EC 1.4.1.9
   H(+) + NADH(2-) + NH4(+) + 4-methyl-2-oxopentanoate ⇌ L-leucine zwitterion + H2O + NAD(+)  (intracellular)
   Genes: NMA2151

7. L-Leucine:2-oxoglutarate aminotransferase, EC 2.6.1.42, 2.6.1.6, 2.6.1.67
   4-methyl-2-oxopentanoate + L-glutamate ⇌ L-leucine zwitterion + 2-oxoglutarate  (intracellular)
   Genes: NMA2151 or MetaCyc_GI3Q_1983_MONOMER

8. L-Valine:2-oxoglutarate aminotransferase, EC 2.6.1.42, 2.6.1.6
   3-methyl-2-oxobutanoate + L-glutamate ⇌ L-valine zwitterion + 2-oxoglutarate  (intracellular)
   Genes: NMA2151 or NMA0636 or NMA1684 or MetaCyc_GI3Q_1983_MONOMER

9. L-Isoleucine:2-oxoglutarate aminotransferase, EC 2.6.1.42, 2.6.1.67
   2-oxoglutarate + L-isoleucine zwitterion ⇌ (S)-3-methyl-2-oxovalerate + L-glutamate  (intracellular)
   Genes: NMA2151 or MetaCyc_GI3Q_1983_MONOMER

10. (R)-2,3-Dihydroxy-3-methylpentanoate hydro-lyase, EC 4.2.1.9
   H2O + (S)-3-methyl-2-oxovalerate ⇌ (2R,3R)-2,3-dihydroxy-3-methylpentanoate  (intracellular)
   Genes: NMA1361 or MetaCyc_GI3Q_1244_MONOMER

11. (R)-2,3-Dihydroxy-3-methylpentanoate:NADP+ oxidoreductase (isomerizing), EC 1.1.1.86
   H(+) + (R)-3-hydroxy-3-methyl-2-oxopentanoate + NADPH ⇌ (2R,3R)-2,3-dihydroxy-3-methylpentanoate + NADP(+)  (intracellular)
   Genes: NMA1763

12. (R)-2,3-Dihydroxy-3-methylbutanoate:NADP+ oxidoreductase (isomerizing), EC 1.1.1.86
   H(+) + 3-hydroxy-3-methyl-2-oxobutanoate + NADPH ⇌ NADP(+) + 2,3-dihydroxy-3-methylbutanoate  (intracellular)
   Genes: NMA1763

13. 2,3-Dihydroxy-3-methylbutanoate hydro-lyase, EC 4.2.1.9
   2,3-dihydroxy-3-methylbutanoate ⇌ H2O + 3-methyl-2-oxobutanoate  (intracellular)
   Genes: NMA1361 or MetaCyc_GI3Q_1244_MONOMER

14. acetyl-CoA:3-methyl-2-oxobutanoate C-acetyltransferase (thioester-hydrolysing, carboxymethyl-forming), EC 2.3.3.13, 4.1.3.12
   H2O + acetyl-CoA(4-) + 3-methyl-2-oxobutanoate ⇌ H(+) + CoA + (2S)-2-isopropylmalate(2-)  (intracellular)
   Genes: NMA1270 or MetaCyc_GI3Q_1167_MONOMER

15. L-Valine:pyruvate aminotransferase, EC 2.6.1.66
   3-methyl-2-oxobutanoate + L-alanine zwitterion ⇌ L-valine zwitterion + pyruvate  (intracellular)
   Genes: NMA0636 or NMA1684 or NMA2151 or MetaCyc_GI3Q_598_MONOMER

16. pyruvate:2-oxobutanoate acetaldehydetransferase (decarboxylating), EC 2.2.1.6, 4.1.3.18
   H(+) + 2-oxobutanoate + pyruvate ⇌ (S)-2-hydroxy-2-ethyl-3-oxobutanoate + CO(2)  (intracellular)
   Genes: NMA1765 or NMA1766 or MetaCyc_GI3Q_1609_MONOMER or MetaCyc_GI3Q_1610_MONOMER

17. (S)-2-Aceto-2-hydroxybutanoate:NADP+ oxidoreductase (isomerizing), EC 1.1.1.86, 5.4.99.3
   (S)-2-hydroxy-2-ethyl-3-oxobutanoate ⇌ (R)-3-hydroxy-3-methyl-2-oxopentanoate  (intracellular)
   Genes: NMA1763

18. pyruvate:pyruvate acetaldehydetransferase (decarboxylating), EC 2.2.1.6, 4.1.3.18
   H(+) + 2 pyruvate ⇌ CO(2) + 2-acetyllactate  (intracellular)
   Genes: NMA1765 or NMA1766 or MetaCyc_GI3Q_1609_MONOMER or MetaCyc_GI3Q_1610_MONOMER

19. 2-Acetolactate methylmutase, EC 1.1.1.86, 5.4.99.3
   3-hydroxy-3-methyl-2-oxobutanoate ⇌ 2-acetyllactate  (intracellular)
   Genes: NMA1763

20. R01652, EC 1.1.1.85
   H(+) + (2S)-2-isopropyl-3-oxosuccinate(2-) ⇌ CO(2) + 4-methyl-2-oxopentanoate  (intracellular)
   Genes: NMA1456

21. L-Valine:NAD+ oxidoreductase(deaminating), EC 1.4.1.23, 1.4.1.9
   H(+) + NADH(2-) + NH4(+) + 3-methyl-2-oxobutanoate ⇌ L-valine zwitterion + H2O + NAD(+)  (intracellular)
   Genes: NMA0636 or NMA1684 or NMA2151

22. L-Isoleucine:NAD+ oxidoreductase(deaminating), EC 1.4.1.9
   H2O + L-isoleucine zwitterion + NAD(+) ⇌ H(+) + NADH(2-) + NH4(+) + (S)-3-methyl-2-oxovalerate  (intracellular)
   Genes: NMA2151

23. L-threonine ammonia-lyase (2-oxobutanoate-forming), EC 4.3.1.19
   NH4(+) + 2-oxobutanoate ⇌ L-threonine zwitterion  (intracellular)
   Genes: NMA1096 or MetaCyc_GI3Q_1014_MONOMER

24. (R)-2-Methylmalate hydro-lyase, EC 4.2.1.35
   H2O + citraconate(2-) ⇌ D-citramalate(2-)  (intracellular)
   Genes: NMA1450 or NMA1452

Genes: NMA1096, MetaCyc_GI3Q_1014_MONOMER, NMA2151, NMA0636, NMA1684, MetaCyc_GI3Q_1983_MONOMER, NMA1450, NMA1452, NMA1456, NMA1763, MetaCyc_GI3Q_1322_MONOMER, MetaCyc_GI3Q_1324_MONOMER, MetaCyc_GI3Q_1327_MONOMER, NMA1270, MetaCyc_GI3Q_1167_MONOMER, MetaCyc_GI3Q_598_MONOMER, NMA1361, MetaCyc_GI3Q_1244_MONOMER, NMA1765, NMA1766, MetaCyc_GI3Q_1609_MONOMER, MetaCyc_GI3Q_1610_MONOMER